Cardiolipin Biosynthesis CL(18:1(11Z)/16:0/22:5(7Z,10Z,13Z,16Z,19Z)/18:1(9Z)) (SMP0078649, PW079665)

Organism: Bos taurus
Category: Metabolite Pathway / Metabolic
Propagated by homology from SMP0028451

Steps
1. NADH + Dihydroxyacetone phosphate + Hydrogen Ion => NAD + Glycerol 3-phosphate; enzyme: Glycerol-3-phosphate dehydrogenase [NAD(+)], cytoplasmic (GPD1)
2. Glycerol 3-phosphate + cis-Vaccenoyl-CoA => Coenzyme A + LPA(18:1(11Z)/0:0); enzyme: Dihydroxyacetone phosphate acyltransferase (GNPAT)
3. Palmityl-CoA + LPA(18:1(11Z)/0:0) => Coenzyme A + PA(18:1(11Z)/16:0); enzyme: 1-acyl-sn-glycerol-3-phosphate acyltransferase delta (AGPAT4)
4. Transport: PA(18:1(11Z)/16:0) [Mitochondrial Outer Membrane] => PA(18:1(11Z)/16:0) [Mitochondrial Inner Membrane]
5. Cytidine triphosphate + PA(18:1(11Z)/16:0) => CDP-DG(18:1(11Z)/16:0) + Pyrophosphate; enzyme: Phosphatidate cytidylyltransferase 2 (CDS2); EC 2.7.7.41
6. CDP-DG(18:1(11Z)/16:0) + Glycerol 3-phosphate => Cytidine monophosphate + PGP(18:1(11Z)/16:0); enzyme: CDP-diacylglycerol--glycerol-3-phosphate 3-phosphatidyltransferase, mitochondrial (PGS1); EC 2.7.8.5
7. Water + PGP(18:1(11Z)/16:0) => PG(18:1(11Z)/16:0) + Phosphate; enzyme: Protein tyrosine phosphatase, mitochondrial 1 (PTPMT1)
8. PG(18:1(11Z)/16:0) + CDP-DG(22:5(7Z,10Z,13Z,16Z,19Z)/18:1(9Z)) => Cytidine monophosphate + CL(18:1(11Z)/16:0/22:5(7Z,10Z,13Z,16Z,19Z)/18:1(9Z)); enzyme: CRLS1 protein (CRLS1)

Linked pathways
Glycolysis via Dihydroxyacetone phosphate

Proteins
Glycerol-3-phosphate dehydrogenase [NAD(+)], cytoplasmic (GPD1, Q5EA88); Phosphatidate cytidylyltransferase 2 (CDS2, A0JNC1); Dihydroxyacetone phosphate acyltransferase (GNPAT, A4IF87); CDP-diacylglycerol--glycerol-3-phosphate 3-phosphatidyltransferase, mitochondrial (PGS1, Q2KJ28); CRLS1 protein (CRLS1, A5PJS7); Protein tyrosine phosphatase, mitochondrial 1 (PTPMT1, Q2NKZ7); 1-acyl-sn-glycerol-3-phosphate acyltransferase delta (AGPAT4, Q5E9R2)

Metabolites
CDP-DG(18:1(11Z)/16:0); CDP-DG(22:5(7Z,10Z,13Z,16Z,19Z)/18:1(9Z)); CL(18:1(11Z)/16:0/22:5(7Z,10Z,13Z,16Z,19Z)/18:1(9Z)); Coenzyme A; Cytidine monophosphate; Cytidine triphosphate; Dihydroxyacetone phosphate; Glycerol 3-phosphate; Hydrogen Ion; LPA(18:1(11Z)/0:0); NAD; NADH; PA(18:1(11Z)/16:0); PG(18:1(11Z)/16:0); PGP(18:1(11Z)/16:0); Palmityl-CoA; Phosphate; Pyrophosphate; Water; cis-Vaccenoyl-CoA

Summary
Cardiolipin (CL) is an important component of the inner mitochondrial membrane where it constitutes about 20% of the total lipid composition. It is essential for the optimal function of numerous enzymes that are involved in mitochondrial energy metabolism. (Wikipedia) Cardiolipin biosynthesis occurs mainly in the mitochondria, but there also exists an alternative synthesis route for CDP-diacylglycerol that takes place in the endoplasmic reticulum. This second route may supplement this pathway. All membrane-localized enzymes are coloured dark green in the image. First, dihydroxyacetone phosphate (or glycerone phosphate) from glycolysis is used by the cytosolic enzyme glycerol-3-phosphate dehydrogenase [NAD(+)] to synthesize sn-glycerol 3-phosphate. Second, the mitochondrial outer membrane enzyme glycerol-3-phosphate acyltransferase esterifies an acyl-group to the sn-1 position of sn-glycerol 3-phosphate to form 1-acyl-sn-glycerol 3-phosphate (lysophosphatidic acid or LPA). Third, the enzyme 1-acyl-sn-glycerol-3-phosphate acyltransferase converts LPA into phosphatidic acid (PA or 1,2-diacyl-sn-glycerol 3-phosphate) by esterifying an acyl-group to the sn-2 position of the glycerol backbone. PA is then transferred to the inner mitochondrial membrane to continue cardiolipin synthesis. Fourth, magnesium-dependent phosphatidate cytidylyltransferase catalyzes the conversion of PA into CDP-diacylglycerol. Fifth, CDP-diacylglycerol--glycerol-3-phosphate 3-phosphatidyltransferase synthesizes phosphatidylglycerophosphate (PGP). Sixth, phosphatidylglycerophosphatase and protein-tyrosine phosphatase dephosphorylates PGP to form phosphatidylglycerol (PG). Last, cardiolipin synthase catalyzes the synthesis of cardiolipin by transferring a phosphatidyl group from a second CDP-diacylglycerol to PG. It requires a divalent metal cation cofactor.

References
PMID 22409430, PMID 16305752, PMID 19393038